Organism: Drosophila melanogaster
Category: Metabolic

## Description
A triglyceride (TG, triacylglycerol, TAG, or triacylglyceride) is an ester derived from glycerol and three fatty acids. Triglycerides are the main constituents of body fat in humans and other animals, as well as vegetable fat (Wikipedia). De novo biosynthesis of triglycerides is also known as the phosphatidic acid pathway. All membrane-localized enzymes are coloured dark green in the image. First, dihydroxyacetone phosphate (or glycerone phosphate) from glycolysis is used by the cytoplasmic enzyme glycerol-3-phosphate dehydrogenase [NAD(+)] to synthesize sn-glycerol 3-phosphate. Second, the mitochondrial outer membrane enzyme glycerol-3-phosphate acyltransferase esterifies an acyl-group to the sn-1 position of sn-glycerol 3-phosphate to form 1-acyl-sn-glycerol 3-phosphate (lysophosphatidic acid or LPA). The next three steps are localized to the endoplasmic reticulum membrane. The enzyme 1-acyl-sn-glycerol-3-phosphate acyltransferase converts LPA into phosphatidic acid (1,2-diacyl-sn-glycerol 3-phosphate) by esterifying an acyl-group to the sn-2 position of the glycerol backbone. Next, phosphatidate phosphatase catalyzes the conversion of phosphatidic acid into diacylglycerol. Last, the enzyme diacylglycerol O-acyltransferase synthesizes triacylglycerol from diacylglycerol and a fatty acyl-CoA.

## Steps
1. NADH + Dihydroxyacetone phosphate + Hydrogen Ion => NAD + Glycerol 3-phosphate; catalyst: Glycerol-3-phosphate dehydrogenase [NAD(+)], cytoplasmic (Gpdh)
2. Palmitoleyl-CoA + Glycerol 3-phosphate => Coenzyme A + LPA(16:1(9Z)/0:0); catalyst: BcDNA.GH07066 (mino)
3. Transport: LPA(16:1(9Z)/0:0) [Mitochondrial Outer Membrane] => LPA(16:1(9Z)/0:0) [Endoplasmic Reticulum Membrane]
4. LPA(16:1(9Z)/0:0) + Oleoyl-CoA => PA(16:1(9Z)/18:1(9Z)) + Coenzyme A; catalyst: 1-acyl-sn-glycerol-3-phosphate acyltransferase (Agpat1)
5. PA(16:1(9Z)/18:1(9Z)) + Water => DG(16:1(9Z)/18:1(9Z)/0:0) + Phosphate; catalyst: Phosphatidate phosphatase (wun)
6. DG(16:1(9Z)/18:1(9Z)/0:0) + Stearidonoyl-CoA => Coenzyme A + TG(16:1(9Z)/18:1(9Z)/18:4(6Z,9Z,12Z,15Z)); catalyst: O-acyltransferase (CG8112)

## Linked pathways
Glycolysis via Dihydroxyacetone phosphate

## Proteins
Putative phosphatidate phosphatase (wun, Q9V576); BcDNA.GH07066 (mino, Q9Y137); O-acyltransferase (CG8112, Q8MYW9); 1-acyl-sn-glycerol-3-phosphate acyltransferase (Agpat1, Q9VYJ4); Glycerol-3-phosphate dehydrogenase [NAD(+)], cytoplasmic (Gpdh, Q9VML0)

## Metabolites
Coenzyme A; DG(16:1(9Z)/18:1(9Z)/0:0); Dihydroxyacetone phosphate; Glycerol 3-phosphate; Hydrogen Ion; LPA(16:1(9Z)/0:0); NAD; NADH; Oleoyl-CoA; PA(16:1(9Z)/18:1(9Z)); Palmitoleyl-CoA; Phosphate; Stearidonoyl-CoA; TG(16:1(9Z)/18:1(9Z)/18:4(6Z,9Z,12Z,15Z)); Water

Pathway: De Novo Triacylglycerol Biosynthesis TG(16:1(9Z)/18:1(9Z)/18:4(6Z,9Z,12Z,15Z)) (SMP0096017, PW097040)